118 (SBRG/bigg_models): Transport
Organism: an organism or community that the file does not name
20 reactions and 15 genes.

- H+ [periplasm] + octadecenoate (n-C18:1) [periplasm] => H+ [cytosol] + octadecenoate (n-C18:1) [cytosol]. Octadecenoate transport via proton symport, encoded by ECBD_1311.
- Glycine betaine [periplasm] + H+ [periplasm] <=> H+ [cytosol] + Glycine betaine [cytosol]. GLYBt6pp, encoded by ECBD_3920.
- H+ [periplasm] + Hexadecanoate (n-C16:0) [periplasm] => H+ [cytosol] + Hexadecanoate (n-C16:0) [cytosol]. Hexadecanoate transport via proton symport, encoded by ECBD_1316.
- 1-deoxy-D-xylulose [extracellular] <=> 1-deoxy-D-xylulose [periplasm]. 1-deoxy-d-xyluose transport, encoded by ECBD_3378 or ECBD_2247 or ompC.
- Chitobiose [periplasm] + Phosphoenolpyruvate [cytosol] => Pyruvate [cytosol] + chitobiose-6-phosphate [cytosol]. Chitobiose transport via PTS, encoded by ECBD_1909 and ECBD_1907 and ECBD_1908 and ECBD_1266 and ECBD_1265. Closed in the default model.
- N-Ribosylnicotinamide [periplasm] => N-Ribosylnicotinamide [cytosol]. Nicotinamide riboside transport, encoded by ECBD_2916.
- H+ [periplasm] + octadecanoate (n-C18:0) [periplasm] => octadecanoate (n-C18:0) [cytosol] + H+ [cytosol]. Octadecanoate transport via proton symport, encoded by ECBD_1311.
- L-gulonate [extracellular] <=> L-gulonate [periplasm]. L-gulonate transport, encoded by ECBD_3378 or ECBD_2247 or ompC.
- tetradecanoate (n-C14:0) [periplasm] + H+ [periplasm] => tetradecanoate (n-C14:0) [cytosol] + H+ [cytosol]. Tetradecanoate transport via proton symport, encoded by ECBD_1309.
- H+ [periplasm] + Dodecanoate (n-C12:0) [periplasm] => H+ [cytosol] + Dodecanoate (n-C12:0) [cytosol]. Dodecanoate transport via proton symport, encoded by ECBD_1309.
- myo-Inositol [periplasm] + H+ [periplasm] => myo-Inositol [cytosol] + H+ [cytosol]. Myo-inositol transport, no gene assigned.
- H+ [extracellular] + myo-Inositol [extracellular] <=> H+ [cytosol] + myo-Inositol [cytosol]. INSTt2r, no gene assigned.
- tricarballylate [extracellular] => tricarballylate [periplasm]. Tricarballylate transport into periplasm, no gene assigned.
- Sodium [periplasm] + L-Leucine [periplasm] <=> Sodium [cytosol] + L-Leucine [cytosol]. L-leucine transport in via sodium symport, encoded by ECBD_3260.
- 4-Hydroxy-L-threonine [extracellular] <=> 4-Hydroxy-L-threonine [periplasm]. 4-hydroxy-L-threonine transport, encoded by ECBD_3378 or ECBD_2247 or ompC.
- H+ [periplasm] + S-Methyl-L-methionine [periplasm] => H+ [cytosol] + S-Methyl-L-methionine [cytosol]. S-methylmethionine permease (periplasm), no gene assigned.
- H+ [periplasm] + Xanthosine [periplasm] <=> H+ [cytosol] + Xanthosine [cytosol]. Xanthosine transport via proton symport (periplasm), no gene assigned.
- Uridine [periplasm] + H+ [periplasm] <=> Uridine [cytosol] + H+ [cytosol]. URIt2rpp, no gene assigned.
- Indole [cytosol] + H+ [cytosol] => Indole [periplasm] + H+ [periplasm]. Indole transport via proton symport, irreversible (periplasm), encoded by ECBD_3193.
- H+ [periplasm] + Cytidine [periplasm] <=> Cytidine [cytosol] + H+ [cytosol]. CYTDt2rpp, no gene assigned.

Genes: ECBD_1311, ECBD_3920, ECBD_1316, ECBD_3378, ECBD_2247, ompC, ECBD_1909, ECBD_1907, ECBD_1908, ECBD_1266, ECBD_1265, ECBD_2916, ECBD_1309, ECBD_3260, ECBD_3193